Glycolysis / Gluconeogenesis in an organism or community that the file does not name
Subsystem of 2015_06_04_meoh_model (marichards/methanococcus), a genome-scale metabolic model of an organism or community that the file does not name. It holds 14 reactions and 15 genes.
The model file names no subsystems; reactions are grouped by the subsystem or pathway that their identifiers have in BiGG, VMH, KEGG or MetaCyc, so a group may be only a fragment of its pathway.

1. 2-Phospho-D-glycerate hydro-lyase, EC 4.2.1.11
   2-Phospho-D-glycerate <=> H2O + Phosphoenolpyruvate  (cytosol)
   Genes: mmp0396

2. ATP:pyruvate O2-phosphotransferase, EC 2.7.1.40
   ATP + Pyruvate <=> ADP + Phosphoenolpyruvate  (cytosol)
   Genes: mmp1605

3. pyruvate:thiamin diphosphate acetaldehydetransferase, EC 1.2.4.1, 2.2.1.6, 4.1.1.1
   H + Pyruvate + TPP => CO2 + 2-Hydroxyethyl-ThPP  (cytosol)
   Genes: mmp0651 and mmp0650

4. Acetate:CoA ligase (AMP-forming), EC 6.2.1.1
   H + CoA + Acetate + ATP => Acetyl-CoA + PPi + AMP  (cytosol)
   Genes: mmp0148

5. Ethanol:NAD+ oxidoreductase, EC 1.1.1.1, 1.1.1.71
   NAD + Ethanol <=> H + NADH + Acetaldehyde  (cytosol)
   Genes: mmp0802

6. 2-Phospho-D-glycerate 2,3-phosphomutase, EC 5.4.2.1, 5.4.2.4
   2-Phospho-D-glycerate <=> 3-Phosphoglycerate  (cytosol)
   Genes: mmp0598 or mmp1439 or mmp0112

7. ATP:3-phospho-D-glycerate 1-phosphotransferase, EC 2.7.2.3
   H + ATP + 3-Phosphoglycerate <=> ADP + 1_3-Bisphospho-D-glycerate  (cytosol)
   Genes: mmp1532

8. D-Glyceraldehyde-3-phosphate:NADP+ oxidoreductase(phosphorylating), EC 1.2.1.12, 1.2.1.13, 1.2.1.59
   NADPH + 1_3-Bisphospho-D-glycerate => NADP + Phosphate + Glyceraldehyde3-phosphate  (cytosol)
   Genes: mmp0325

9. D-glyceraldehyde-3-phosphate:ferredoxin oxidoreductase, EC 1.2.7.6
   H2O + Glyceraldehyde3-phosphate + Oxidizedferredoxin => 3 H + 3-Phosphoglycerate + Reducedferredoxin  (cytosol)
   Genes: mmp0945

10. D-Glyceraldehyde-3-phosphate:NAD+ oxidoreductase(phosphorylating), EC 1.2.1.12, 1.2.1.13, 1.2.1.59
   NADP + Phosphate + Glyceraldehyde3-phosphate <=> NADPH + 1_3-Bisphospho-D-glycerate  (cytosol)
   Genes: mmp0325

11. D-Glyceraldehyde-3-phosphate ketol-isomerase, EC 5.3.1.1
   Glyceraldehyde3-phosphate <=> Glycerone-phosphate  (cytosol)
   Genes: mmp0687

12. alpha-D-Glucose 6-phosphate ketol-isomerase, EC 5.1.3.15, 5.3.1.9
   D-glucose-6-phosphate <=> beta-D-Glucose_6-phosphate  (cytosol)
   Genes: mmp1295

13. beta-D-Glucose 6-phosphate ketol-isomerase, EC 5.3.1.9
   beta-D-Glucose_6-phosphate <=> D-fructose-6-phosphate  (cytosol)
   Genes: mmp1295

14. Acetate:CoA ligase (ADP-forming), EC 6.2.1.13
   CoA + Acetate + ATP => Acetyl-CoA + Phosphate + ADP  (cytosol)
   Genes: mmp0253

Genes: mmp0396, mmp0945, mmp1295, mmp0325, mmp0651, mmp0650, mmp0148, mmp0802, mmp0598, mmp1439, mmp0112, mmp1605, mmp1532, mmp0687, mmp0253